Achromobacter xylosoxidans GCA_001299015.1 (cristalzucsd/Achromobacter_xylosoxidans): Transport, Inner Membrane (part 2 of 2)
Organism: Achromobacter xylosoxidans
238 reactions and 213 genes.
The model file names no subsystems; reactions are grouped by the subsystem or pathway that their identifiers have in BiGG, VMH, KEGG or MetaCyc, so a group may be only a fragment of its pathway.

117. 5-Dehydro-D-gluconate transport via proton symport, reversible (periplasm)
   H+ [periplasm] + 5-Dehydro-D-gluconate [periplasm] ⇌ H+ [cytoplasm] + 5-Dehydro-D-gluconate [cytoplasm]
   Genes: G_CUI86330__46__1

118. L-alanine transport in via sodium symport (periplasm)
   Sodium [periplasm] + L-Alanine [periplasm] → L-Alanine [cytoplasm] + Sodium [cytoplasm]

119. Na+/Propionate symporter (periplasm)
   Sodium [periplasm] + Propionate (n-C3:0) [periplasm] → Propionate (n-C3:0) [cytoplasm] + Sodium [cytoplasm]
   Genes: G_CUI27953__46__1

120. D-Malate transport via proton symport (2 H) (periplasm)
   2 H+ [periplasm] + D-Malate [periplasm] → 2 H+ [cytoplasm] + D-Malate [cytoplasm]
   Genes: G_CUJ62586__46__1

121. Fructoselysine transport via proton symport (periplasm)
   H+ [periplasm] + Fructoselysine [periplasm] → H+ [cytoplasm] + Fructoselysine [cytoplasm]
   Genes: G_CUI55460__46__1

122. Psicoselysine transport via proton symport (periplasm)
   H+ [periplasm] + Psicoselysine [periplasm] → H+ [cytoplasm] + Psicoselysine [cytoplasm]
   Genes: G_CUI55460__46__1

123. Methanol reversible transport via diffusion (periplasm)
   Methanol [periplasm] ⇌ Methanol [cytoplasm]
   Genes: none (spontaneous)

124. Ethanol reversible transport via diffusion (periplasm)
   Ethanol [periplasm] ⇌ Ethanol [cytoplasm]
   Genes: none (spontaneous)

125. Dimethyl sulfoxide transport via diffusion (periplasm)
   Dimethyl sulfoxide [periplasm] ⇌ Dimethyl sulfoxide [cytoplasm]
   Genes: none (spontaneous)

126. Pyridoxal import
   Pyridoxal [periplasm] → Pyridoxal [cytoplasm]

127. Na+/ 2,3-Dioxo-L-gulonate symport (periplasm)
   Sodium [periplasm] + 2,3-Dioxo-L-gulonate [periplasm] → 2,3-Dioxo-L-gulonate [cytoplasm] + Sodium [cytoplasm]
   Genes: G_CUJ12202__46__1 and G_CUJ12221__46__1

128. F- efflux transport
   Fluoride [cytoplasm] → Fluoride [periplasm]
   Genes: G_CUJ12694__46__1

129. L-tryptophan transport out (periplasm)
   L-Tryptophan [cytoplasm] → L-Tryptophan [periplasm]
   Genes: G_CUI63725__46__1

130. L-tyrosine transport out (periplasm)
   L-Tyrosine [cytoplasm] → L-Tyrosine [periplasm]
   Genes: G_CUI63725__46__1

131. L-phenylalanine transport out (periplasm)
   L-Phenylalanine [cytoplasm] → L-Phenylalanine [periplasm]
   Genes: G_CUI63725__46__1

132. Quinate transport (periplasm)
   Quinate [periplasm] ⇌ Quinate [cytoplasm]

133. Cystine efflux transport
   L Cystine [cytoplasm] → L Cystine [periplasm]
   Genes: G_CUI72652__46__1

134. 4-hydroxybenzoate transport out via antiporter
   H+ [periplasm] + 4-Hydroxybenzoate [cytoplasm] → H+ [cytoplasm] + 4-Hydroxybenzoate [periplasm]
   Genes: G_CUI42831__46__1

135. L-isoleucine reversible transport via proton symport (periplasm)
   H+ [periplasm] + L-Isoleucine [periplasm] → H+ [cytoplasm] + L-Isoleucine [cytoplasm]

136. 1-O-methyl-Beta-D-glucuronate transport via proton symport (periplasm)
   H+ [periplasm] + 1-O-methyl-Beta-D-glucuronate [periplasm] → 1-O-methyl-Beta-D-glucuronate [cytoplasm] + H+ [cytoplasm]

137. Copper transport out via permease (no H+)
   Cu+ [cytoplasm] → Cu+ [periplasm]
   Genes: G_CUJ05228__46__1 or G_CUJ25434__46__1 or G_CUI86162__46__1 or G_CUJ25434__46__1 or G_CUJ69818__46__1 or G_CUJ33820__46__1 or G_CUJ33820__46__1

138. Uric acid transporter
   H+ [periplasm] + Urate [periplasm] → H+ [cytoplasm] + Urate [cytoplasm]
   Genes: G_CUJ28015__46__1 or G_CUJ49782__46__1

139. L-valine reversible transport via proton symport (periplasm)
   L-Valine [periplasm] + H+ [periplasm] → H+ [cytoplasm] + L-Valine [cytoplasm]

140. (S)-Propane-1,2-diol facilitated transport (periplasm)
   (S)-Propane-1,2-diol [periplasm] ⇌ (S)-Propane-1,2-diol [cytoplasm]

141. Fumarate transport via proton symport (3 H) (periplasm)
   Fumarate [periplasm] + 3 H+ [periplasm] → 3 H+ [cytoplasm] + Fumarate [cytoplasm]

142. 2-Acyl-sn-glycero-3-phosphatidate (n-C14:1) transporter via facilitated diffusion (periplasm)
   2-tetradec-7-enoyl-sn-glycerol 3-phosphate [periplasm] → 2-tetradec-7-enoyl-sn-glycerol 3-phosphate [cytoplasm]
   Genes: G_CUI75177__46__1

143. 2-Acyl-sn-glycero-3-phosphatidate (n-C18:0) transporter via facilitated diffusion (periplasm)
   2-octadecanoyl-sn-glycerol 3-phosphate [periplasm] → 2-octadecanoyl-sn-glycerol 3-phosphate [cytoplasm]
   Genes: G_CUI75177__46__1

144. 2-Acyl-sn-glycero-3-phosphatidate (n-C16:0) transporter via facilitated diffusion (periplasm)
   2-hexadecanoyl-sn-glycerol 3-phosphate [periplasm] → 2-hexadecanoyl-sn-glycerol 3-phosphate [cytoplasm]
   Genes: G_CUI75177__46__1

145. 2-Acyl-sn-glycero-3-phosphatidate (n-C14:0) transporter via facilitated diffusion (periplasm)
   2-tetradecanoyl-sn-glycerol 3-phosphate [periplasm] → 2-tetradecanoyl-sn-glycerol 3-phosphate [cytoplasm]
   Genes: G_CUI75177__46__1

146. 2-Acyl-sn-glycero-3-phosphoethanolamine (n-C18:1) transporter via facilitated diffusion (periplasm)
   2-Acyl-sn-glycero-3-phosphoethanolamine (n-C18:1) [periplasm] → 2-Acyl-sn-glycero-3-phosphoethanolamine (n-C18:1) [cytoplasm]
   Genes: G_CUI75177__46__1

147. 2-Acyl-sn-glycero-3-phosphoglycerol (n-C12:0) transporter via facilitated diffusion (periplasm)
   2-Acyl-sn-glycero-3-phosphoglycerol (n-C12:0) [periplasm] → 2-Acyl-sn-glycero-3-phosphoglycerol (n-C12:0) [cytoplasm]
   Genes: G_CUI75177__46__1

148. 2-Acyl-sn-glycero-3-phosphatidate (n-C18:1) transporter via facilitated diffusion (periplasm)
   2-octadec-11-enoyl-sn-glycerol 3-phosphate [periplasm] → 2-octadec-11-enoyl-sn-glycerol 3-phosphate [cytoplasm]
   Genes: G_CUI75177__46__1

149. 2-Acyl-sn-glycero-3-phosphatidate (n-C16:1) transporter via facilitated diffusion (periplasm)
   2-hexadec-9-enoyl-sn-glycerol 3-phosphate [periplasm] → 2-hexadec-9-enoyl-sn-glycerol 3-phosphate [cytoplasm]
   Genes: G_CUI75177__46__1

150. 2-Acyl-sn-glycero-3-phosphoethanolamine (n-C16:1) transporter via facilitated diffusion (periplasm)
   2-Acyl-sn-glycero-3-phosphoethanolamine (n-C16:1) [periplasm] → 2-Acyl-sn-glycero-3-phosphoethanolamine (n-C16:1) [cytoplasm]
   Genes: G_CUI75177__46__1

151. 2-Acyl-sn-glycero-3-phosphoethanolamine (n-C14:1) transporter via facilitated diffusion (periplasm)
   2-Acyl-sn-glycero-3-phosphoethanolamine (n-C14:1) [periplasm] → 2-Acyl-sn-glycero-3-phosphoethanolamine (n-C14:1) [cytoplasm]
   Genes: G_CUI75177__46__1

152. 2-Acyl-sn-glycero-3-phosphoethanolamine (n-C18:0) transporter via facilitated diffusion (periplasm)
   2-Acyl-sn-glycero-3-phosphoethanolamine (n-C18:0) [periplasm] → 2-Acyl-sn-glycero-3-phosphoethanolamine (n-C18:0) [cytoplasm]
   Genes: G_CUI75177__46__1

153. 2-Acyl-sn-glycero-3-phosphoethanolamine (n-C16:0) transporter via facilitated diffusion (periplasm)
   2-Acyl-sn-glycero-3-phosphoethanolamine (n-C16:0) [periplasm] → 2-Acyl-sn-glycero-3-phosphoethanolamine (n-C16:0) [cytoplasm]
   Genes: G_CUI75177__46__1

154. 2-Acyl-sn-glycero-3-phosphoethanolamine (n-C14:0) transporter via facilitated diffusion (periplasm)
   2-Acyl-sn-glycero-3-phosphoethanolamine (n-C14:0) [periplasm] → 2-Acyl-sn-glycero-3-phosphoethanolamine (n-C14:0) [cytoplasm]
   Genes: G_CUI75177__46__1

155. 2-Acyl-sn-glycero-3-phosphoglycerol (n-C16:0) transporter via facilitated diffusion (periplasm)
   2-Acyl-sn-glycero-3-phosphoglycerol (n-C16:0) [periplasm] → 2-Acyl-sn-glycero-3-phosphoglycerol (n-C16:0) [cytoplasm]
   Genes: G_CUI75177__46__1

156. 2-Acyl-sn-glycero-3-phosphoglycerol (n-C14:0) transporter via facilitated diffusion (periplasm)
   2-Acyl-sn-glycero-3-phosphoglycerol (n-C14:0) [periplasm] → 2-Acyl-sn-glycero-3-phosphoglycerol (n-C14:0) [cytoplasm]
   Genes: G_CUI75177__46__1

157. 2-Acyl-sn-glycero-3-phosphoglycerol (n-C18:1) transporter via facilitated diffusion (periplasm)
   2-Acyl-sn-glycero-3-phosphoglycerol (n-C18:1) [periplasm] → 2-Acyl-sn-glycero-3-phosphoglycerol (n-C18:1) [cytoplasm]
   Genes: G_CUI75177__46__1

158. 2-Acyl-sn-glycero-3-phosphoglycerol (n-C16:1) transporter via facilitated diffusion (periplasm)
   2-Acyl-sn-glycero-3-phosphoglycerol (n-C16:1) [periplasm] → 2-Acyl-sn-glycero-3-phosphoglycerol (n-C16:1) [cytoplasm]
   Genes: G_CUI75177__46__1

159. 2-Acyl-sn-glycero-3-phosphoglycerol (n-C14:1) transporter via facilitated diffusion (periplasm)
   2-Acyl-sn-glycero-3-phosphoglycerol (n-C14:1) [periplasm] → 2-Acyl-sn-glycero-3-phosphoglycerol (n-C14:1) [cytoplasm]
   Genes: G_CUI75177__46__1

160. 2-Acyl-sn-glycero-3-phosphoglycerol (n-C18:0) transporter via facilitated diffusion (periplasm)
   2-Acyl-sn-glycero-3-phosphoglycerol (n-C18:0) [periplasm] → 2-Acyl-sn-glycero-3-phosphoglycerol (n-C18:0) [cytoplasm]
   Genes: G_CUI75177__46__1

161. 2-Acyl-sn-glycero-3-phosphatidate (n-C12:0) transporter via facilitated diffusion (periplasm)
   2-dodecanoyl-sn-glycerol 3-phosphate [periplasm] → 2-dodecanoyl-sn-glycerol 3-phosphate [cytoplasm]
   Genes: G_CUI75177__46__1

162. 2-Acyl-sn-glycero-3-phosphoethanolamine (n-C12:0) transporter via facilitated diffusion (periplasm)
   2-Acyl-sn-glycero-3-phosphoethanolamine (n-C12:0) [periplasm] → 2-Acyl-sn-glycero-3-phosphoethanolamine (n-C12:0) [cytoplasm]
   Genes: G_CUI75177__46__1

163. Manganese (Mn+2) transport in via proton symport (periplasm)
   H+ [periplasm] + Manganese [periplasm] → H+ [cytoplasm] + Manganese [cytoplasm]
   Genes: G_CUI28323__46__1

164. 3-phenylpropionate transport via proton symport, reversible (periplasm)
   Phenylpropanoate [periplasm] + H+ [periplasm] ⇌ H+ [cytoplasm] + Phenylpropanoate [cytoplasm]
   Genes: G_CUI43899__46__1

165. Transport of poly-?-1,6-N-acetyl-D-glucosamine (poly-?-1,6-N-acetyl-D-glucosamine synthase)
   Poly-?-1,6-N-acetyl-D-glucosamine [cytoplasm] → Poly-?-1,6-N-acetyl-D-glucosamine [periplasm]
   Genes: G_CUJ10491__46__1

166. Coprogen transport via ABC system (periplasm)
   ATP [cytoplasm] + H2O [cytoplasm] + Coprogen [periplasm] → H+ [cytoplasm] + ADP [cytoplasm] + Phosphate [cytoplasm] + Coprogen [cytoplasm]
   Genes: G_CUJ43777__46__1 and G_CUI47298__46__1

167. Inosine transport in via proton symport (periplasm)
   H+ [periplasm] + Inosine [periplasm] → H+ [cytoplasm] + Inosine [cytoplasm]
   Genes: G_CUJ55379__46__1 and G_CUJ55429__46__1

168. Xanthosine transport via proton symport (periplasm)
   H+ [periplasm] + Xanthosine [periplasm] ⇌ H+ [cytoplasm] + Xanthosine [cytoplasm]
   Genes: G_CUJ55396__46__1

169. L-galactonate transport via proton symport (periplasm)
   H+ [periplasm] + L-Galactonate [periplasm] → H+ [cytoplasm] + L-Galactonate [cytoplasm]
   Genes: G_CUJ49662__46__1

170. D-galactonate transport via proton symport (periplasm)
   H+ [periplasm] + D-Galactonate [periplasm] → H+ [cytoplasm] + D-Galactonate [cytoplasm]
   Genes: G_CUJ49662__46__1

171. D-glucarate transport via proton symport, reversible (periplasm)
   H+ [periplasm] + D-Glucarate [periplasm] ⇌ H+ [cytoplasm] + D-Glucarate [cytoplasm]
   Genes: G_CUJ49662__46__1

172. D-glycerate transport via proton symport, reversible (periplasm)
   H+ [periplasm] + (R)-Glycerate [periplasm] ⇌ H+ [cytoplasm] + (R)-Glycerate [cytoplasm]
   Genes: G_CUJ49662__46__1 or G_CUJ49662__46__1

173. D-galactarte transport via proton symport, reversible (periplasm)
   H+ [periplasm] + D-Galactarate [periplasm] ⇌ H+ [cytoplasm] + D-Galactarate [cytoplasm]
   Genes: G_CUJ49662__46__1

174. Thiamine transport via ABC system (periplasm)
   ATP [cytoplasm] + H2O [cytoplasm] + Thiamin [periplasm] → H+ [cytoplasm] + ADP [cytoplasm] + Phosphate [cytoplasm] + Thiamin [cytoplasm]
   Genes: G_CUJ55226__46__1

175. D-xylose transport via ABC system (periplasm)
   ATP [cytoplasm] + D-Xylose [periplasm] + H2O [cytoplasm] → H+ [cytoplasm] + ADP [cytoplasm] + Phosphate [cytoplasm] + D-Xylose [cytoplasm]
   Genes: G_CUJ24424__46__1 and G_CUJ24447__46__1 and G_CUJ24478__46__1

176. D-allose transport via ABC system (periplasm)
   D-Allose [periplasm] + ATP [cytoplasm] + H2O [cytoplasm] → H+ [cytoplasm] + D-Allose [cytoplasm] + ADP [cytoplasm] + Phosphate [cytoplasm]
   Genes: G_CUJ24447__46__1

177. Na+/Proline-L symporter (periplasm)
   Sodium [periplasm] + L-Proline [periplasm] → L-Proline [cytoplasm] + Sodium [cytoplasm]
   Genes: G_CUI83747__46__1

178. Adenosylcobalamin transport via ABC system (periplasm)
   ATP [cytoplasm] + Adenosylcobalamin [periplasm] + H2O [cytoplasm] → Adenosylcobalamin [cytoplasm] + H+ [cytoplasm] + ADP [cytoplasm] + Phosphate [cytoplasm]
   Genes: G_CUJ43777__46__1 and G_CUJ43802__46__1

179. D-ribose transport via ABC system (periplasm), EC 3.6.3.17
   ATP [cytoplasm] + D-Ribose [periplasm] + H2O [cytoplasm] → H+ [cytoplasm] + D-Ribose [cytoplasm] + ADP [cytoplasm] + Phosphate [cytoplasm]
   Genes: G_CUJ24478__46__1 and G_CUJ24447__46__1

180. D-galactose transport via ABC system (periplasm), EC 3.6.3.17
   D-Galactose [periplasm] + ATP [cytoplasm] + H2O [cytoplasm] → H+ [cytoplasm] + ADP [cytoplasm] + Phosphate [cytoplasm] + D-Galactose [cytoplasm]
   Genes: G_CUJ24478__46__1 and G_CUJ24447__46__1

181. Arsenite efflux via ATP hydrolysis (periplasm), EC 3.6.3.16
   Arsenite [cytoplasm] + ATP [cytoplasm] + H2O [cytoplasm] → H+ [cytoplasm] + ADP [cytoplasm] + Phosphate [cytoplasm] + Arsenite [periplasm]
   Genes: G_CUJ41008__46__1

182. D-glucose transport via ABC system (periplasm), EC 3.6.3.17
   ATP [cytoplasm] + H2O [cytoplasm] + D-Glucose [periplasm] → H+ [cytoplasm] + ADP [cytoplasm] + Phosphate [cytoplasm] + D-Glucose [cytoplasm]
   Genes: G_CUJ24447__46__1 and G_CUJ24478__46__1

183. Orotate transport via proton symport (2 H) (periplasm)
   2 H+ [periplasm] + Orotate [periplasm] → 2 H+ [cytoplasm] + Orotate [cytoplasm]
   Genes: G_CUJ16091__46__1

184. Autoinducer-2 ABC transporter
   (2R,4S)-2-methyl-2,3,3,4-tetrahydroxytetrahydrofuran [periplasm] + ATP [cytoplasm] + H2O [cytoplasm] → H+ [cytoplasm] + (2R,4S)-2-methyl-2,3,3,4-tetrahydroxytetrahydrofuran [cytoplasm] + ADP [cytoplasm] + Phosphate [cytoplasm]
   Genes: G_CUJ24447__46__1

185. Allantoin transport in via proton symport (periplasm)
   H+ [periplasm] + Allantoin [periplasm] ⇌ H+ [cytoplasm] + Allantoin [cytoplasm]
   Genes: G_CUI33156__46__1

186. Cyanate transport via proton symport (periplasm)
   H+ [periplasm] + Cyanate [periplasm] → H+ [cytoplasm] + Cyanate [cytoplasm]
   Genes: G_CUJ14384__46__1

187. 3-hydroxycinnamic acid transport via proton symport, reversible (periplasm)
   H+ [periplasm] + 3-hydroxycinnamic acid [periplasm] ⇌ H+ [cytoplasm] + 3-hydroxycinnamic acid [cytoplasm]
   Genes: G_CUJ27646__46__1

188. 3-(3-hydroxyphenyl)propionate transport via proton symport, reversible (periplasm)
   H+ [periplasm] + 3-(3-hydroxy-phenyl)propionate [periplasm] ⇌ H+ [cytoplasm] + 3-(3-hydroxy-phenyl)propionate [cytoplasm]
   Genes: G_CUJ27646__46__1

189. Deoxyuridine transport in via proton symport (periplasm)
   H+ [periplasm] + Deoxyuridine [periplasm] → Deoxyuridine [cytoplasm] + H+ [cytoplasm]
   Genes: G_CUI26247__46__1

190. L-xylulose transport in via proton symport (periplasm)
   H+ [periplasm] + L-Xylulose [periplasm] → H+ [cytoplasm] + L-Xylulose [cytoplasm]
   Genes: G_CUJ20195__46__1 and G_CUJ12202__46__1 and G_CUJ12221__46__1

191. Deoxyinosine transport in via proton symport (periplasm)
   Deoxyinosine [periplasm] + H+ [periplasm] → H+ [cytoplasm] + Deoxyinosine [cytoplasm]
   Genes: G_CUJ63043__46__1

192. Ethanesulfonate transport via ABC system (periplasm)
   ATP [cytoplasm] + H2O [cytoplasm] + Ethanesulfonate [periplasm] → H+ [cytoplasm] + ADP [cytoplasm] + Phosphate [cytoplasm] + Ethanesulfonate [cytoplasm]
   Genes: G_CUI82166__46__1 and G_CUI82299__46__1 and G_CUI82355__46__1

193. Methylpshophonic acid abc transporter
   Methylphosphonic acid [periplasm] + ATP [cytoplasm] + H2O [cytoplasm] → H+ [cytoplasm] + Methylphosphonic acid [cytoplasm] + ADP [cytoplasm] + Phosphate [cytoplasm]
   Genes: G_CUJ30118__46__1 and G_CUJ30162__46__1 and (G_CUJ30143__46__1 or G_CUJ30143__46__1)

194. Maltose transport via ABC system (periplasm), EC 3.6.3.19
   Maltose [periplasm] + ATP [cytoplasm] + H2O [cytoplasm] → H+ [cytoplasm] + Maltose [cytoplasm] + ADP [cytoplasm] + Phosphate [cytoplasm]
   Genes: G_CUI89233__46__1 and G_CUJ65085__46__1 and G_CUJ65071__46__1 and G_CUJ70346__46__1 and G_CUJ70317__46__1 and G_CUJ51122__46__1 and G_CUJ61879__46__1 and G_CUJ10860__46__1 and G_CUI45556__46__1 and G_CUI48179__46__1 and G_CUI57493__46__1 and G_CUI37679__46__1 and G_CUJ28090__46__1 and G_CUJ28396__46__1 and G_CUJ50550__46__1 and G_CUJ50567__46__1

195. Maltohexaose transport via ABC system (periplasm)
   ATP [cytoplasm] + H2O [cytoplasm] + Maltohexaose [periplasm] → H+ [cytoplasm] + ADP [cytoplasm] + Phosphate [cytoplasm] + Maltohexaose [cytoplasm]
   Genes: G_CUI89233__46__1 and G_CUJ65085__46__1 and G_CUJ65071__46__1 and G_CUJ70346__46__1 and G_CUJ70317__46__1 and G_CUJ51122__46__1 and G_CUJ61879__46__1 and G_CUJ10860__46__1 and G_CUI45556__46__1 and G_CUI48179__46__1 and G_CUI57493__46__1 and G_CUI37679__46__1 and G_CUJ28090__46__1 and G_CUJ28396__46__1 and G_CUJ50550__46__1 and G_CUJ50567__46__1

196. Maltotriose transport via ABC system (periplasm), EC 3.6.3
   ATP [cytoplasm] + Maltotriose [periplasm] + H2O [cytoplasm] → H+ [cytoplasm] + ADP [cytoplasm] + Phosphate [cytoplasm] + Maltotriose [cytoplasm]
   Genes: G_CUI89233__46__1 and G_CUJ65085__46__1 and G_CUJ65071__46__1 and G_CUJ70346__46__1 and G_CUJ70317__46__1 and G_CUJ51122__46__1 and G_CUJ61879__46__1 and G_CUJ10860__46__1 and G_CUI45556__46__1 and G_CUI48179__46__1 and G_CUI57493__46__1 and G_CUI37679__46__1 and G_CUJ28090__46__1 and G_CUJ28396__46__1 and G_CUJ50550__46__1 and G_CUJ50567__46__1

197. Maltotetraose transport via ABC system (periplasm), EC 3.6.3
   Maltotetraose [periplasm] + ATP [cytoplasm] + H2O [cytoplasm] → H+ [cytoplasm] + ADP [cytoplasm] + Phosphate [cytoplasm] + Maltotetraose [cytoplasm]
   Genes: G_CUI89233__46__1 and G_CUJ65085__46__1 and G_CUJ65071__46__1 and G_CUJ70346__46__1 and G_CUJ70317__46__1 and G_CUJ51122__46__1 and G_CUJ61879__46__1 and G_CUJ10860__46__1 and G_CUI45556__46__1 and G_CUI48179__46__1 and G_CUI57493__46__1 and G_CUI37679__46__1 and G_CUJ28090__46__1 and G_CUJ28396__46__1 and G_CUJ50550__46__1 and G_CUJ50567__46__1

198. D-xylose transport in via proton symport (periplasm)
   H+ [periplasm] + D-Xylose [periplasm] → H+ [cytoplasm] + D-Xylose [cytoplasm]
   Genes: G_CUI38020__46__1

199. Thiol:disulfide reductase (DsbC)
   Fused thiol:disulfide interchange protein (reduced) [cytoplasm] + Protein disulfide isomerase II (oxidized) [periplasm] → Fused thiol:disulfide interchange protein (oxidized) [cytoplasm] + Protein disulfide isomerase II (reduced) [periplasm]
   Genes: G_CUI81131__46__1

200. Protoheme transport via ABC system (periplasm), EC 3.6.3.41
   ATP [cytoplasm] + H2O [cytoplasm] + Protoheme [cytoplasm] → H+ [cytoplasm] + Protoheme [periplasm] + ADP [cytoplasm] + Phosphate [cytoplasm]
   Genes: (G_CUJ08209__46__1 or G_CUJ08164__46__1) and G_CUJ08121__46__1 and G_CUJ08141__46__1 and G_CUJ08164__46__1

201. D-alanyl-D-alanine (DalaDala) transport via ABC system (periplasm)
   D-Alanyl-D-alanine [periplasm] + ATP [cytoplasm] + H2O [cytoplasm] → H+ [cytoplasm] + ADP [cytoplasm] + Phosphate [cytoplasm] + D-Alanyl-D-alanine [cytoplasm]

202. D-alanine transport in via proton symport (periplasm)
   H+ [periplasm] + D-Alanine [periplasm] → H+ [cytoplasm] + D-Alanine [cytoplasm]

203. L-threonine transport via ABC system (periplasm)
   ATP [cytoplasm] + L-Threonine [periplasm] + H2O [cytoplasm] → L-Threonine [cytoplasm] + H+ [cytoplasm] + ADP [cytoplasm] + Phosphate [cytoplasm]
   Genes: (G_CUI65314__46__1 or G_CUI54174__46__1 or G_CUI54174__46__1 or G_CUI56123__46__1 or G_CUI28073__46__1 or G_CUJ01937__46__1 or G_CUJ01077__46__1) and (G_CUI54206__46__1 or G_CUI56150__46__1 or G_CUI28048__46__1 or G_CUJ24801__46__1 or G_CUJ01958__46__1 or G_CUJ01103__46__1) and (G_CUI54230__46__1 or G_CUI28025__46__1 or G_CUJ01982__46__1) and (G_CUI54255__46__1 or G_CUI28004__46__1 or G_CUJ02000__46__1) and (G_CUI54281__46__1 or G_CUI54545__46__1)

204. L-threonine efflux transport via proton antiport (periplasm)
   L-Threonine [cytoplasm] + H+ [periplasm] → H+ [cytoplasm] + L-Threonine [periplasm]
   Genes: G_CUI99937__46__1

205. L-threonine  via sodium symport (periplasm)
   Sodium [periplasm] + L-Threonine [periplasm] → L-Threonine [cytoplasm] + Sodium [cytoplasm]
   Genes: G_CUI51108__46__1

206. L-threonine reversible transport via proton symport (periplasm)
   H+ [periplasm] + L-Threonine [periplasm] → L-Threonine [cytoplasm] + H+ [cytoplasm]
   Genes: G_CUJ05951__46__1 or G_CUJ60403__46__1

207. L-arginine transport via ABC system (periplasm), EC 3.6.3.21
   ATP [cytoplasm] + H2O [cytoplasm] + L-Arginine [periplasm] → H+ [cytoplasm] + L-Arginine [cytoplasm] + ADP [cytoplasm] + Phosphate [cytoplasm]
   Genes: (G_CUJ59710__46__1 and G_CUJ43361__46__1 and G_CUJ43382__46__1) or (G_CUI28491__46__1 and G_CUJ43361__46__1 and G_CUI47249__46__1 and G_CUJ59710__46__1 and G_CUI47275__46__1)

208. L-arginine transport out via proton antiport (cytoplasm to periplasm)
   L-Arginine [cytoplasm] + H+ [periplasm] → H+ [cytoplasm] + L-Arginine [periplasm]
   Genes: G_CUJ26242__46__1 or G_CUI96436__46__1

209. Arginine/agmatine antiport (periplasm)
   Agmatine [cytoplasm] + L-Arginine [periplasm] ⇌ L-Arginine [cytoplasm] + Agmatine [periplasm]
   Genes: G_CUJ47316__46__1

210. Choline transport via ABC system (periplasm)
   ATP [cytoplasm] + Choline [periplasm] + H2O [cytoplasm] → H+ [cytoplasm] + Choline [cytoplasm] + ADP [cytoplasm] + Phosphate [cytoplasm]
   Genes: G_CUJ24634__46__1 and G_CUJ24613__46__1 and G_CUJ24590__46__1

211. Choline transport via proton antiport (periplasm)
   H+ [periplasm] + Choline [cytoplasm] → H+ [cytoplasm] + Choline [periplasm]
   Genes: G_CUJ52579__46__1

212. Choline transport via proton symport (periplasm)
   H+ [periplasm] + Choline [periplasm] → H+ [cytoplasm] + Choline [cytoplasm]
   Genes: G_CUI76287__46__1

213. L-cysteine export via ABC system (cytoplasm to periplasm), EC 3.6.3.21
   L-Cysteine [cytoplasm] + ATP [cytoplasm] + H2O [cytoplasm] → H+ [cytoplasm] + ADP [cytoplasm] + Phosphate [cytoplasm] + L-Cysteine [periplasm]
   Genes: G_CUJ06326__46__1 and G_CUI97581__46__1

214. L-cysteine uptake via ABC system (periplasm), EC 3.6.3.21
   ATP [cytoplasm] + L-Cysteine [periplasm] + H2O [cytoplasm] → H+ [cytoplasm] + ADP [cytoplasm] + Phosphate [cytoplasm] + L-Cysteine [cytoplasm]
   Genes: G_CUJ61718__46__1 and G_CUJ43382__46__1 and G_CUJ43361__46__1

215. L-cysteine export via facilitated transport
   L-Cysteine [cytoplasm] → L-Cysteine [periplasm]
   Genes: G_CUJ54947__46__1 or G_CUI96436__46__1 or G_CUI88466__46__1 or G_CUI87482__46__1 or G_CUI86756__46__1 or G_CUJ57450__46__1 or G_CUJ09254__46__1 or G_CUJ64027__46__1 or G_CUJ40781__46__1 or G_CUJ00026__46__1 or G_CUI98379__46__1 or G_CUI98379__46__1

216. Formate transport via diffusion (cytoplasm to periplasm)
   Formate [cytoplasm] → Formate [periplasm]

217. Formate transport via proton symport (uptake only, periplasm)
   H+ [periplasm] + Formate [periplasm] → H+ [cytoplasm] + Formate [cytoplasm]
   Genes: G_CUJ68525__46__1

218. L-leucine transport via ABC system (periplasm)
   ATP [cytoplasm] + H2O [cytoplasm] + L-Leucine [periplasm] → H+ [cytoplasm] + ADP [cytoplasm] + Phosphate [cytoplasm] + L-Leucine [cytoplasm]
   Genes: (G_CUI65314__46__1 or G_CUI54174__46__1 or G_CUI54174__46__1 or G_CUI56123__46__1 or G_CUI28073__46__1 or G_CUJ01937__46__1 or G_CUJ01077__46__1) and (G_CUI54206__46__1 or G_CUI56150__46__1 or G_CUI28048__46__1 or G_CUJ24801__46__1 or G_CUJ01958__46__1 or G_CUJ01103__46__1) and (G_CUI54230__46__1 or G_CUI28025__46__1 or G_CUJ01982__46__1) and (G_CUI54255__46__1 or G_CUI28004__46__1 or G_CUJ02000__46__1) and (G_CUI54281__46__1 or G_CUI54545__46__1)

219. L-leucine transport out via proton antiport (periplasm)
   H+ [periplasm] + L-Leucine [cytoplasm] → H+ [cytoplasm] + L-Leucine [periplasm]
   Genes: G_CUJ40781__46__1

220. L-methionine transport via ABC system (periplasm)
   ATP [cytoplasm] + L-Methionine [periplasm] + H2O [cytoplasm] → H+ [cytoplasm] + ADP [cytoplasm] + L-Methionine [cytoplasm] + Phosphate [cytoplasm]
   Genes: ((G_CUI82410__46__1 or G_CUI82199__46__1 or G_CUJ45690__46__1 or G_CUI53813__46__1 or G_CUJ63336__46__1 or G_CUJ00272__46__1 or G_CUI96909__46__1) and (G_CUI82249__46__1 or G_CUJ45649__46__1 or G_CUJ45649__46__1)) or G_CUI82222__46__1 or G_CUJ45670__46__1 or G_CUJ63304__46__1

221. L-methionine tranport out via proton antiport (periplasm)
   H+ [periplasm] + L-Methionine [cytoplasm] → H+ [cytoplasm] + L-Methionine [periplasm]
   Genes: G_CUJ40781__46__1

222. L-serine via sodium symport (periplasm)
   Sodium [periplasm] + L-Serine [periplasm] → L-Serine [cytoplasm] + Sodium [cytoplasm]

223. L-serine export via facilitated transport
   L-Serine [cytoplasm] → L-Serine [periplasm]
   Genes: G_CUJ54947__46__1

224. L-serine reversible transport via proton symport (periplasm)
   H+ [periplasm] + L-Serine [periplasm] → H+ [cytoplasm] + L-Serine [cytoplasm]

225. Glycine betaine transport via ABC system (periplasm)
   ATP [cytoplasm] + H2O [cytoplasm] + Glycine betaine [periplasm] → H+ [cytoplasm] + Glycine betaine [cytoplasm] + ADP [cytoplasm] + Phosphate [cytoplasm]
   Genes: G_CUJ24613__46__1

226. Glycine betaine transport via proton antiport (periplasm)
   Glycine betaine [cytoplasm] + H+ [periplasm] → H+ [cytoplasm] + Glycine betaine [periplasm]
   Genes: G_CUJ24613__46__1

227. Glycine betaine transport via proton symport (periplasm)
   H+ [periplasm] + Glycine betaine [periplasm] → H+ [cytoplasm] + Glycine betaine [cytoplasm]
   Genes: G_CUI76287__46__1

228. L-lysine transport via ABC system (periplasm), EC 3.6.3.21
   ATP [cytoplasm] + H2O [cytoplasm] + L-Lysine [periplasm] → H+ [cytoplasm] + ADP [cytoplasm] + Phosphate [cytoplasm] + L-Lysine [cytoplasm]
   Genes: G_CUI28491__46__1 and G_CUJ43361__46__1 and G_CUJ43382__46__1

229. L-lysine transport out via proton antiport (cytoplasm to periplasm)
   H+ [periplasm] + L-Lysine [cytoplasm] → H+ [cytoplasm] + L-Lysine [periplasm]
   Genes: G_CUJ26242__46__1 or G_CUI96436__46__1 or G_CUI88466__46__1 or G_CUI87482__46__1 or G_CUI86756__46__1 or G_CUJ57450__46__1 or G_CUJ09254__46__1 or G_CUJ64027__46__1 or G_CUJ40781__46__1 or G_CUJ00026__46__1 or G_CUI98379__46__1 or G_CUI98379__46__1

230. L-lysine transport in via proton symport (periplasm)
   H+ [periplasm] + L-Lysine [periplasm] → H+ [cytoplasm] + L-Lysine [cytoplasm]
   Genes: G_CUI55460__46__1 or G_CUI42597__46__1

231. Spermidine transport via ABC system (periplasm), EC 3.6.3.31
   ATP [cytoplasm] + Spermidine [periplasm] + H2O [cytoplasm] → H+ [cytoplasm] + ADP [cytoplasm] + Phosphate [cytoplasm] + Spermidine [cytoplasm]
   Genes: (G_CUI62451__46__1 and G_CUI62363__46__1 and G_CUJ25640__46__1 and G_CUI62390__46__1) or G_CUJ25661__46__1

232. Spermidine transport out via proton antiport (periplasm)
   H+ [periplasm] + Spermidine [cytoplasm] → H+ [cytoplasm] + Spermidine [periplasm]
   Genes: G_CUJ52579__46__1

233. Uracil transport in via proton symport (periplasm)
   H+ [periplasm] + Uracil [periplasm] → H+ [cytoplasm] + Uracil [cytoplasm]
   Genes: G_CUJ28015__46__1 or G_CUJ28015__46__1

234. Uracil export via facillitated diffusion (periplasm)
   Uracil [cytoplasm] → Uracil [periplasm]

235. Reduced glutathione via ABC system (periplasm)
   ATP [cytoplasm] + H2O [cytoplasm] + Reduced glutathione [periplasm] → H+ [cytoplasm] + Reduced glutathione [cytoplasm] + ADP [cytoplasm] + Phosphate [cytoplasm]
   Genes: G_CUI72130__46__1 and G_CUI72161__46__1 and (G_CUI72217__46__1 or G_CUI72217__46__1 or G_CUI72217__46__1 or G_CUJ04586__46__1) and G_CUI72187__46__1

236. Glutathione export via ABC system (cytoplasm to periplasm)
   Reduced glutathione [cytoplasm] + ATP [cytoplasm] + H2O [cytoplasm] → H+ [cytoplasm] + ADP [cytoplasm] + Phosphate [cytoplasm] + Reduced glutathione [periplasm]
   Genes: G_CUI97609__46__1 and (G_CUI97581__46__1 or G_CUI97581__46__1)

237. Glycine transport in via proton symport (periplasm)
   H+ [periplasm] + Glycine [periplasm] → H+ [cytoplasm] + Glycine [cytoplasm]
   Genes: G_CUI76287__46__1

238. Glycine transport via facillitated diffusion
   Glycine [cytoplasm] ⇌ Glycine [periplasm]
   Genes: G_CUI29520__46__1